Metabolite Repair in Achromobacter xylosoxidans
Subsystem of Achromobacter xylosoxidans GCA_027529565.1 (cristalzucsd/Achromobacter_xylosoxidans), a genome-scale metabolic model of Achromobacter xylosoxidans. It holds 8 reactions and 2 genes.
The model file names no subsystems; reactions are grouped by the subsystem or pathway that their identifiers have in BiGG, VMH, KEGG or MetaCyc, so a group may be only a fragment of its pathway.

- H2O + NADH → (R)-NADHX in the cytoplasm. NADH hydratase, encoded by G_MCZ8393183__46__1 [MCZ8393183.1].
- Adenosine 5'-(3-{5-[(2S)-5-carbamoyl-2-hydroxy-3,4-dihydropyridin-1-yl]-5-deoxy-?-D-ribofuranosyl} dihydrogen diphosphate) ⇌ (R)-NADHX in the cytoplasm. NADHX epimerase, encoded by G_MCZ8389232__46__1 [MCZ8389232.1].
- H2O + NADPH → (R)-NADPHX in the cytoplasm. NADPH hydratase, encoded by G_MCZ8393183__46__1 [MCZ8393183.1].
- (R)-NADPHX ⇌ (S)-NADPHX in the cytoplasm. NADPHX epimerase, encoded by G_MCZ8389232__46__1 [MCZ8389232.1].
- ADP + (S)-NADPHX → H+ + Phosphate + NADPH + AMP in the cytoplasm. NADPHX dehydratase, encoded by G_MCZ8389232__46__1 [MCZ8389232.1].
- H2O + NADPH → (S)-NADPHX in the cytoplasm. NADPH hydratase, encoded by G_MCZ8393183__46__1 [MCZ8393183.1].
- H2O + NADH → Adenosine 5'-(3-{5-[(2S)-5-carbamoyl-2-hydroxy-3,4-dihydropyridin-1-yl]-5-deoxy-?-D-ribofuranosyl} dihydrogen diphosphate) in the cytoplasm. NADH hydratase, encoded by G_MCZ8393183__46__1 [MCZ8393183.1].
- ADP + Adenosine 5'-(3-{5-[(2S)-5-carbamoyl-2-hydroxy-3,4-dihydropyridin-1-yl]-5-deoxy-?-D-ribofuranosyl} dihydrogen diphosphate) → H+ + Phosphate + NADH + AMP in the cytoplasm. NADHX dehydratase, encoded by G_MCZ8389232__46__1 [MCZ8389232.1].